Thiamine metabolism in Shigella sonnei str Moseley
Subsystem of AGORA2 Shigella sonnei str Moseley, a genome-scale metabolic model of Shigella sonnei str Moseley, version 2.01. It holds 12 reactions and 14 genes.

1. 4-amino-5-hydroxymethyl-2-methylpyrimidine synthetase (AHMMPS)
   5-amino-1-(5-phospho-D-ribosyl)imidazole + H2O => 4-Amino-5-hydroxymethyl-2-methylpyrimidine + glycolaldehyde + 0.5 O2 + phosphate  (cytosol)
   Genes: BE03_RS01745

2. hydroxymethylpyrimidine kinase (ATP) (HMPK1), EC 2.7.1.49
   4-Amino-5-hydroxymethyl-2-methylpyrimidine + ATP => 4-Amino-2-methyl-5-phosphomethylpyrimidine + ADP + H+  (cytosol)
   Genes: BE03_RS11970

3. phosphomethylpyrimidine kinase (PMPK), EC 2.7.4.7
   4-Amino-2-methyl-5-phosphomethylpyrimidine + ATP => 2-Methyl-4-amino-5-hydroxymethylpyrimidine diphosphate + ADP  (cytosol)
   Genes: 754077.4.2759_18.peg

4. thiamine-phosphate diphosphorylase (TMPPP), EC 2.5.1.3
   2-Methyl-4-amino-5-hydroxymethylpyrimidine diphosphate + 4-Methyl-5-(2-phosphoethyl)-thiazole + H+ => Diphosphate + Thiamin monophosphate  (cytosol)
   Genes: BE03_RS01750

5. thiamine-phosphate kinase (TMPK), EC 2.7.4.16
   ATP + Thiamin monophosphate => ADP + Thiamine diphosphate  (cytosol)
   Genes: BE03_RS20885

6. Thiamine-phosphate diphosphorylase (TMPPP_1)
   2-Methyl-4-amino-5-hydroxymethylpyrimidine diphosphate + 4-Methyl-5-[2-(phosphonooxy)ethyl]-1,3-thiazole-2-carboxylate + 2 H+ <=> CO2 + Diphosphate + Thiamin monophosphate  (cytosol)
   Genes: 754077.4.5133_5.peg

7. 4-amino-2-methyl-5-phosphomethylpyrimidine synthetase (AMPMS3)
   5-amino-1-(5-phospho-D-ribosyl)imidazole + S-Adenosyl-L-methionine => 4-Amino-2-methyl-5-phosphomethylpyrimidine + carbon monoxide + 5-Deoxyadenosine + Formate + 2 H+ + L-methionine  (cytosol)
   Genes: 754077.4.5134_16.peg

8. hydroxyethylthiazole kinase (HETZK), EC 2.7.1.50
   4-Methyl-5-(2-hydroxyethyl)-thiazole + ATP => 4-Methyl-5-(2-phosphoethyl)-thiazole + ADP + H+  (cytosol)
   Genes: BE03_RS11965

9. tRNA uracil 4-sulfurtransferase (THII)
   Adenylyl-[ThiS protein] + S-sulfanylcysteine-[IscS protein] + NADPH <=> AMP + HS-[IscS protein] + NADP+ + Thiocarboxy-[ThiS protein]  (cytosol)
   Genes: 754077.4.595_21.peg

10. Thiazole synthase (DXYTST)
   1-deoxy-D-xylulose 5-phosphate + Iminoglycine + Thiocarboxy-[ThiS protein] <=> 2-[(2R,5Z)-2-Carboxy-4-methylthiazol-5(2H)-ylidene]ethyl phosphate + 2 H2O + H+ + [ThiS protein]  (cytosol)
   Genes: 754077.4.5130.peg

11. thiazole phosphate synthesis (THZPSN)
   ATP + L-cysteine + 1-deoxy-D-xylulose 5-phosphate + L-tyrosine => 4-Hydroxy-benzyl alcohol + 4-Methyl-5-(2-phosphoethyl)-thiazole + L-alanine + AMP + CO2 + H2O + H+ + Diphosphate  (cytosol)
   Genes: unknown gene and BE03_RS01755 and BE03_RS01765 and BE03_RS01760 and unknown genes

12. thiamine kinase (TMK), EC 2.7.1.89
   ATP + Thiamin => ADP + H+ + Thiamin monophosphate  (cytosol)
   Genes: BE03_RS17305